Hyaluronan metabolism in Streptococcus pneumoniae G54
Subsystem of AGORA 1.03 Streptococcus pneumoniae G54, a genome-scale metabolic model of Streptococcus pneumoniae G54. It holds 3 reactions.

- H2O + hyaluronan => D-glucuronate + hyaluronan degradation product 1 in the extracellular space. beta-glucuronidase, hyaluronan degradation, no gene assigned.
- H2O + hyaluronan degradation product 1 => N-acetyl-D-glucosamine + hyaluronan biosynthesis, precursor 1 in the extracellular space. beta-N-acetylhexosaminidase, hyaluronan degradation, no gene assigned.
- 2 H2O + hyaluronan biosynthesis, precursor 1 => N-acetyl-D-glucosamine + D-glucuronate in the extracellular space. beta-glucuronidase, hyaluronan degradation, no gene assigned.